Oxidative Phosphorylation in Streptococcus agalactiae 2603V R
Subsystem of EMBL GEMs Streptococcus agalactiae 2603V R, a genome-scale metabolic model of Streptococcus agalactiae 2603V R. It holds 7 reactions and 5 genes.
The model file names no subsystems; reactions are grouped by the subsystem or pathway that their identifiers have in BiGG, VMH, KEGG or MetaCyc, so a group may be only a fragment of its pathway.

- ATP [cytosol] + H2O [cytosol] + Calcium [extracellular space] → ADP [cytosol] + Calcium [cytosol] + H+ [cytosol] + Phosphate [cytosol]. Calcium transport via ABC system (EC 3.6.3.8), encoded by NP_687544.1.
- 2 H+ [cytosol] + 0.5 O2 [cytosol] + Ubiquinol-8 [cytosol] → H2O [cytosol] + Ubiquinone-8 [cytosol] + 2 H+ [periplasm]. Cytochrome oxidase bd (ubiquinol-8: 2 protons) (periplasm), no gene assigned.
- Glycerol 3-phosphate + Ubiquinone-8 → Dihydroxyacetone phosphate + Ubiquinol-8 in the cytosol. Glycerol-3-phosphate dehydrogenase (ubiquinone-8), encoded by NP_687309.1.
- Glycerol 3-phosphate + Menaquinone 8 → Dihydroxyacetone phosphate + Menaquinol 8 in the cytosol. Glycerol-3-phosphate dehydrogenase (menaquinone-8), encoded by NP_687309.1.
- 2-Demethylmenaquinone 8 + Glycerol 3-phosphate → 2-Demethylmenaquinol 8 + Dihydroxyacetone phosphate in the cytosol. Glycerol-3-phosphate dehydrogenase (demethylmenaquinone-8) (EC 1.1.99.5), encoded by NP_687309.1.
- 5 H+ + 3 NADH + Nitrite → 2 H2O + 3 NAD+ + Ammonium in the cytosol. Nitrite Reductase (NADH) (EC 1.7.1.4), no gene assigned.
- H+ + NADPH + Oxidized thioredoxin → NADP+ + Reduced thioredoxin in the cytosol. Thioredoxin reductase (NADPH) (EC 1.8.1.9), encoded by NP_687329.1 or NP_688351.1 or NP_688824.1.